A KEGG organism pathway
Organism: Chryseobacterium piperi (Prokaryotes > Bacteria > Bacteroidota > Chryseobacterium)
Genes are placed on KEGG's reference pathway by orthology. The organism may not use every step.

Reactions
2-Hydroxy-6-ketononatrienedioate => 2-Hydroxy-2,4-pentadienoate. 2-Hydroxy-6-ketononatrienedioate + H2O <=> 2-Hydroxy-2,4-pentadienoate + Fumarate (R06789, EC 3.7.1.14). Catalysed by 2-hydroxy-6-oxonona-2,4-dienedioate hydrolase: CJF12_14825.
5-Carboxymethyl-2-hydroxymuconate <=> 5-Carboxy-2-oxohept-3-enedioate (R04379, EC 5.3.3.10). Catalysed by 5-carboxymethyl-2-hydroxymuconate isomerase: CJF12_02580.
Succinate + 2-Hydroxy-2,4-pentadienoate => 2-Hydroxy-6-oxonona-2,4-diene-1,9-dioate. 2-Hydroxy-2,4-pentadienoate + Succinate <=> 2-Hydroxy-6-oxonona-2,4-diene-1,9-dioate + H2O (R02603, EC 3.7.1.14). Catalysed by 2-hydroxy-6-oxonona-2,4-dienedioate hydrolase: CJF12_14825.
epsilon-Caprolactone => 6-Hydroxyhexanoic acid. epsilon-Caprolactone + H2O <=> 6-Hydroxyhexanoic acid (R03751, EC 3.1.1.17). Catalysed by gluconolactonase: CJF12_07810.

Name of this pathway: Degradation of aromatic compounds - Chryseobacterium piperi
KEGG pathway cpip01220
Class: Pathway map

Microorganisms are known to be capable of degrading diverse chemical substances including man-made chemicals in the environment that are mostly aromatic compounds. This diagram illustrates combination patterns of reaction modules for biodegradation of aromatic compounds, consisting of three main types of ring dihydroxylation modules, followed by meta- or ortho-cleavage modules, together with an optional preprocessing module for converting methyl group to carboxyl group on the aromatic ring.
